# Sulfur cycle - Bacillus cereus biovar anthracis CI
KEGG pathway bal01320
Organism: Bacillus cereus biovar anthracis CI (Prokaryotes > Bacteria > Bacilli > Bacillus)
Derived from the reference map by orthology, which does not show that the pathway is active here.
Class: Pathway map

[Assimilatory sulfate reduction, sulfate => H2S (module M00176, partly present)]
1) Sulfate => Adenylyl sulfate. ATP + Sulfate <=> Diphosphate + Adenylyl sulfate (R00529, EC 2.7.7.4). Catalysed by sulfate adenylyltransferase: sat (BACI_c14630).
2) Adenylyl sulfate => 3'-Phosphoadenylyl sulfate. ATP + Adenylyl sulfate <=> ADP + 3'-Phosphoadenylyl sulfate (R00509, EC 2.7.1.25). Catalysed by adenylylsulfate kinase: BACI_c14640.
3) 3'-Phosphoadenylyl sulfate => Sulfite. Thioredoxin + 3'-Phosphoadenylyl sulfate <=> Thioredoxin disulfide + Sulfite + Adenosine 3',5'-bisphosphate (R02021, EC 1.8.4.8). Catalysed by phosphoadenosine phosphosulfate reductase: cysH (BACI_c14620).
4) Sulfite => Hydrogen sulfide. Hydrogen sulfide + 3 NADP+ + 3 H2O <=> Sulfite + 3 NADPH + 3 H+ (R00858, EC 1.8.1.2). Catalysed by sulfite reductase (NADPH) flavoprotein alpha-component: cysJ (BACI_c47530).

[Further reactions]
Hydrogen sulfide => L-Cysteine. O-Acetyl-L-serine + Hydrogen sulfide <=> L-Cysteine + Acetate (R00897, EC 2.5.1.47). Catalysed by cysteine synthase: cysK1 (BACI_c00790), cysK2 (BACI_c18210).

[Modules complete in this genome]
Cysteine biosynthesis, serine => cysteine (M00021)
